Alanine, aspartate and glutamate metabolism in an organism or community that the file does not name
Subsystem of M_xanthus_V4_efflux_P_Caulobacter (BondonMickael/M_xanthus-E_coli-Predation), a genome-scale metabolic model of an organism or community that the file does not name. It holds 17 reactions and 88 genes.
The model file names no subsystems; reactions are grouped by the subsystem or pathway that their identifiers have in BiGG, VMH, KEGG or MetaCyc, so a group may be only a fragment of its pathway.

1. Succinate-semialdehyde:NAD+ oxidoreductase, EC 1.2.1.24, 1.2.1.16
   H2O + NAD + 4-Oxobutanoate <=> 2 H+ + NADH + Succinate  (cytosol)
   Genes: MXAN_0607

2. Carbon-dioxide:ammonia ligase (ADP-forming,carbamate-phosphorylating) [c], EC 6.3.4.16
   2 ATP + CO2 + H2O + NH3 => 2 ADP + Carbamoylphosphate + 3 H+ + Phosphate  (cytosol)
   Genes: MXAN_1096

3. L-Alanine:NAD+ oxidoreductase (deaminating), EC 1.4.1.1
   L-Alanine + H2O + NAD <=> H+ + NADH + NH3 + Pyruvate  (cytosol)
   Genes: MXAN_4146

4. (S)-1-pyrroline-5-carboxylate:NADP+ oxidoreductase [c], EC 1.5.1.12
   1-Pyrroline-5-carboxylate + 2 H2O + NADP <=> L-Glutamate + H+ + NADPH  (cytosol)
   Genes: MXAN_5891

5. L-aspartate:L-glutamine amido-ligase (AMP-forming), EC 6.3.5.4
   L-Aspartate + ATP + L-Glutamine + H2O <=> AMP + L-Asparagine + L-Glutamate + H+ + PPi  (cytosol)
   Genes: MXAN_0301

6. L-Asparagine amidohydrolase, EC 3.5.1.1, 3.5.1.38
   L-Asparagine + H2O <=> L-Aspartate + NH3  (cytosol)
   Genes: MXAN_5198

7. L-Aspartic acid:oxygen oxidoreductase (deaminating), EC 1.4.3.16, 1.4.3.2
   L-Aspartate + H2O + O2 => H2O2 + NH3 + Oxaloacetate  (cytosol)
   Genes: MXAN_4629

8. L-Aspartate:2-oxoglutarate aminotransferase, EC 2.6.1.1
   2-Oxoglutarate + L-Aspartate <=> L-Glutamate + Oxaloacetate  (cytosol)
   Genes: (MXAN_3386 and MXAN_1407 and MXAN_1123 and MXAN_1746 and MXAN_0556 and MXAN_1600 and MXAN_0531 and MXAN_3751) or MXAN_0212

9. L-glutamine:D-fructose-6-phosphate isomerase (deaminating) [c], EC 2.6.1.16
   D-fructose-6-phosphate + L-Glutamine <=> D-Glucosamine phosphate + L-Glutamate  (cytosol)
   Genes: MXAN_1386 and MXAN_0501

10. L-Glutamate:NAD+ oxidoreductase (deaminating), EC 1.4.1.2, 1.4.1.3, 1.4.1.4
   L-Glutamate + H2O + NAD <=> 2-Oxoglutarate + H+ + NADH + NH3  (cytosol)
   Genes: MXAN_5873 and MXAN_4327

11. L-Glutamate:NADP+ oxidoreductase (deaminating), EC 1.4.1.3, 1.4.1.4
   L-Glutamate + H2O + NADP <=> 2-Oxoglutarate + H+ + NADPH + NH3  (cytosol)
   Genes: (MXAN_5873 and MXAN_4327) or (MXAN_5336 and MXAN_3918) or (MXAN_1287 and MXAN_3408 and MXAN_6895 and MXAN_3138 and MXAN_1306 and MXAN_0045 and MXAN_2716 and MXAN_4924 and MXAN_6872 and MXAN_5494 and MXAN_0549 and MXAN_5384 and MXAN_1840 and MXAN_4549 and MXAN_3242 and MXAN_4056 and MXAN_5334 and MXAN_3291 and MXAN_7086 and MXAN_6683 and MXAN_5701 and MXAN_0334 and MXAN_4120 and MXAN_1732 and MXAN_1034 and MXAN_5819 and MXAN_3353 and MXAN_6362 and MXAN_0477 and MXAN_2108 and MXAN_5036 and MXAN_3917 and MXAN_0417 and MXAN_6668 and MXAN_1380 and MXAN_0814 and MXAN_0170 and MXAN_7029 and MXAN_2741 and MXAN_0619 and MXAN_5278 and MXAN_6548 and MXAN_3664 and MXAN_4154 and MXAN_0193 and MXAN_2531 and MXAN_2623 and MXAN_4255 and MXAN_1704 and MXAN_5576 and MXAN_5133 and MXAN_6788 and MXAN_1877 and MXAN_3832 and MXAN_0884 and MXAN_2761 and MXAN_3968)

12. L-Glutamate:NADP+ oxidoreductase (transaminating), EC 1.4.1.13
   2 L-Glutamate + NADP <=> 2-Oxoglutarate + L-Glutamine + H+ + NADPH  (cytosol)
   Genes: MXAN_1287 and MXAN_3408 and MXAN_6895 and MXAN_3138 and MXAN_1306 and MXAN_0045 and MXAN_2716 and MXAN_4924 and MXAN_6872 and MXAN_5494 and MXAN_0549 and MXAN_5384 and MXAN_1840 and MXAN_4549 and MXAN_3242 and MXAN_4056 and MXAN_5334 and MXAN_3291 and MXAN_7086 and MXAN_6683 and MXAN_3918 and MXAN_5701 and MXAN_0334 and MXAN_4120 and MXAN_1732 and MXAN_1034 and MXAN_5819 and MXAN_3353 and MXAN_6362 and MXAN_0477 and MXAN_2108 and MXAN_5036 and MXAN_3917 and MXAN_0417 and MXAN_6668 and MXAN_1380 and MXAN_0814 and MXAN_0170 and MXAN_7029 and MXAN_5336 and MXAN_2741 and MXAN_0619 and MXAN_5278 and MXAN_6548 and MXAN_3664 and MXAN_4154 and MXAN_0193 and MXAN_2531 and MXAN_2623 and MXAN_4255 and MXAN_1704 and MXAN_5576 and MXAN_5133 and MXAN_6788 and MXAN_1877 and MXAN_3832 and MXAN_0884 and MXAN_2761 and MXAN_3968

13. L-Glutamine amidohydrolase, EC 6.3.5.4, 3.5.1.2, 3.5.1.38, 6.3.5.5
   L-Glutamine + H2O => L-Glutamate + NH3  (cytosol)
   Genes: MXAN_3512 and MXAN_3388 and MXAN_6851

14. L-Glutamate:ammonia ligase (ADP-forming), EC 6.3.1.2
   ATP + L-Glutamate + NH3 => ADP + L-Glutamine + H+ + Phosphate  (cytosol)
   Genes: MXAN_0912 or MXAN_5630

15. L-Citrulline:L-aspartate ligase (AMP-forming), EC 6.3.4.5
   L-Aspartate + ATP + Citrulline <=> AMP + L-Argininosuccinate + H+ + PPi  (cytosol)
   Genes: MXAN_5108

16. 2-(Nomega-L-arginino)succinate arginine-lyase (fumarate-forming) [c], EC 4.3.2.1
   L-Argininosuccinate <=> L-Arginine + Fumarate  (cytosol)
   Genes: MXAN_5107

17. L-Aspartate ammonia-lyase, EC 4.3.1.1, 3.5.1.38
   L-Aspartate <=> Fumarate + NH3  (cytosol)
   Genes: MXAN_0939 and MXAN_3401

Genes: MXAN_4629, MXAN_0301, MXAN_5107, MXAN_1386, MXAN_0501, MXAN_5873, MXAN_4327, MXAN_0607, MXAN_0912, MXAN_5630, MXAN_1096, MXAN_3512, MXAN_3388, MXAN_6851, MXAN_5336, MXAN_3918, MXAN_1287, MXAN_3408, MXAN_6895, MXAN_3138, MXAN_1306, MXAN_0045, MXAN_2716, MXAN_4924, MXAN_6872, MXAN_5494, MXAN_0549, MXAN_5384, MXAN_1840, MXAN_4549, MXAN_3242, MXAN_4056, MXAN_5334, MXAN_3291, MXAN_7086, MXAN_6683, MXAN_5701, MXAN_0334, MXAN_4120, MXAN_1732, MXAN_1034, MXAN_5819, MXAN_3353, MXAN_6362, MXAN_0477, MXAN_2108, MXAN_5036, MXAN_3917, MXAN_0417, MXAN_6668, MXAN_1380, MXAN_0814, MXAN_0170, MXAN_7029, MXAN_2741, MXAN_0619, MXAN_5278, MXAN_6548, MXAN_3664, MXAN_4154, MXAN_0193, MXAN_2531, MXAN_2623, MXAN_4255, MXAN_1704, MXAN_5576, MXAN_5133, MXAN_6788, MXAN_1877, MXAN_3832, MXAN_0884, MXAN_2761, MXAN_3968, MXAN_4146, MXAN_3386, MXAN_1407, MXAN_1123, MXAN_1746, MXAN_0556, MXAN_1600, MXAN_0531, MXAN_3751, MXAN_0212, MXAN_5108, MXAN_5198, MXAN_0939, MXAN_3401, MXAN_5891